Others in Salmonella enterica subsp enterica serovar Newport str Levine 1
Subsystem of AGORA2 Salmonella enterica subsp enterica serovar Newport str Levine 1, a genome-scale metabolic model of Salmonella enterica subsp enterica serovar Newport str Levine 1, version 2.01. It holds 8 reactions and 11 genes.

- L-Carnitinyl-CoA ⇌ crotonobetainyl-CoA + H2O in the cytosol. Carnityl-CoA dehydratse (EC 4.2.1.149), encoded by WP_000004385.1 or SEENLE01_RS20265.
- 2,3-Dihydroxybenzoate + ATP + H+ → (2,3-Dihydroxybenzoyl)adenylate + Diphosphate in the cytosol. 2,3-dihydroxybenzoate adenylate synthase (EC 2.7.7.58), encoded by SEENLE01_RS17160.
- Malonate + H+ → Acetate + CO2 in the cytosol. Malonate decarboxylase (EC 4.1.1.89), encoded by unknown genes and WP_000679050.1 and unknown genes.
- L-Arginyl-Protein + H2O + H+ ⇌ Ammonium + Protein L-citrulline in the cytosol. Protein arginine iminohydrolase, encoded by SEENLE01_RS17865.
- NADP+ + Protein dithiol ⇌ H+ + NADPH + Protein disulfide in the cytosol. NADPH protein-disulfide oxidoreductase, encoded by SEENLE01_RS22055.
- Ubiquinone-8 + Tricarballylate → cis-Aconitate + Ubiquinol-8 in the cytosol. Tricarballylate oxidase, encoded by SEENLE01_RS16665 and SEENLE01_RS16660.
- ATP + Dephospho-CoA + H+ ⇌ Adenine + 2-(5-triphosphoribosyl)-3-dephospho-CoA in the cytosol. triphosphoribosyl-dephospho-CoA synthase, encoded by WP_000706208.1 or SEENLE01_RS06760.
- H2O + Peptide-L-methionine + Oxidized thioredoxin ⇌ Peptide-L-methionine (R)-S-oxide + Reduced thioredoxin in the cytosol. Peptide-methionine thioredoxin-disulfide S-oxidoreductase, encoded by SEENLE01_RS13240.